Alanine and aspartate metabolism in Lactococcus garvieae I113
Subsystem of AGORA2 Lactococcus garvieae I113, a genome-scale metabolic model of Lactococcus garvieae I113, version 2.01. It holds 8 reactions and 11 genes.
Reactions are grouped by the subsystem they have in other AGORA2 strains.

- L-alanine + H2O + NAD+ => H+ + NADH + Ammonium + Pyruvate in the cytoplasm. L-alanine dehydrogenase (EC 1.4.1.1), encoded by 1229517.3.378.peg or 1229517.3.1394.peg or 1229517.3.1422.peg or 1229517.3.1842.peg.
- L-alanine <=> D-alanine in the cytoplasm. Alanine Racemase (EC 5.1.1.1), encoded by 1229517.3.637.peg.
- 2 D-alanine + ATP => ADP + D-Alanyl-D-alanine + H+ + phosphate in the cytoplasm. D-alanine--D-alanine ligase (EC 6.3.2.4), no gene assigned.
- N(omega)-(L-Arginino)succinate <=> L-arginine + Fumarate in the cytoplasm. Argininosuccinate Lyase (EC 4.3.2.1), encoded by 1229517.3.613_25.peg.
- N-acetyl-L-aspartate(2-) + H2O => Acetate + L-aspartate in the cytoplasm. N-Acetyl-L-Aspartate Amidohydrolase (EC 3.5.1.15), encoded by C267_RS0107050.
- L-aspartate + ATP + Ammonium => AMP + L-asparagine + H+ + Diphosphate in the cytoplasm. asparagine synthetase (EC 6.3.1.1), encoded by 1229517.3.1045.peg.
- L-asparagine + H2O => L-aspartate + Ammonium in the cytoplasm. L-Asparagine Amidohydrolase / Cyanoamino Acid Metabolism / Nitrogen Metabolism Ec:3.5.1.1 Ec:3.5.1.38, encoded by 1229517.3.938_15.peg.
- 2-Oxoglutarate + L-aspartate <=> L-glutamate + Oxaloacetate in the cytoplasm. Aspartate Transaminase (EC 2.6.1.1), encoded by 1229517.3.103.peg or 1229517.3.279.peg.

Genes: 1229517.3.378.peg, 1229517.3.1394.peg, 1229517.3.1422.peg, 1229517.3.1842.peg, 1229517.3.637.peg, 1229517.3.613_25.peg, 1229517.3.1045.peg, 1229517.3.103.peg, 1229517.3.279.peg, C267_RS0107050, 1229517.3.938_15.peg